AGORA2 Staphylococcus aureus subsp aureus USA300 TCH1516: Purine synthesis
Organism: Staphylococcus aureus subsp aureus USA300 TCH1516
11 reactions and 11 genes.

1. adenylsuccinate lyase, EC 4.3.2.2
   N6-(1,2-Dicarboxyethyl)-AMP <=> AMP + Fumarate  (cytosol)
   Genes: USA300HOU_RS10360

2. adenylosuccinate lyase, EC 4.3.2.2
   (S)-2-[5-Amino-1-(5-phospho-D-ribosyl)imidazole-4-carboxamido]succinate <=> 5-Amino-1-(5-Phospho-D-ribosyl)imidazole-4-carboxamide + Fumarate  (cytosol)
   Genes: USA300HOU_RS10360

3. Phosphoribosylaminoimidazolecarboxamide Formyltransferase, EC 2.1.2.3
   10-Formyltetrahydrofolate + 5-Amino-1-(5-Phospho-D-ribosyl)imidazole-4-carboxamide <=> 5-Formamido-1-(5-phospho-D-ribosyl)imidazole-4-carboxamide + 5,6,7,8-Tetrahydrofolate  (cytosol)
   Genes: 451516.9.1072_12.peg

4. IMP Cyclohydrolase, EC 2.1.2.3, 3.5.4.10
   H2O + IMP <=> 5-Formamido-1-(5-phospho-D-ribosyl)imidazole-4-carboxamide  (cytosol)
   Genes: 451516.9.1072_12.peg

5. Glutamine Phosphoribosyldiphosphate Amidotransferase, EC 2.4.2.14
   L-glutamine + H2O + 5-Phospho-alpha-D-ribose 1-diphosphate => L-glutamate + Diphosphate + 5-Phospho-beta-D-ribosylamine  (cytosol)
   Genes: 451516.9.1069.peg

6. phosphoribosylglycinamide synthetase, EC 6.3.4.13
   ATP + Glycine + 5-Phospho-beta-D-ribosylamine => ADP + N1-(5-Phospho-D-ribosyl)glycinamide + H+ + phosphate  (cytosol)
   Genes: 451516.9.1073.peg

7. phosphoribosylglycinamide formyltransferase, irreversible, EC 2.1.2.2
   10-Formyltetrahydrofolate + N1-(5-Phospho-D-ribosyl)glycinamide => N2-Formyl-N1-(5-phospho-D-ribosyl)glycinamide + H+ + 5,6,7,8-Tetrahydrofolate  (cytosol)
   Genes: 451516.9.1071_3.peg

8. Phosphoribosylformylglycinamidine Synthase, EC 6.3.5.3
   ATP + N2-Formyl-N1-(5-phospho-D-ribosyl)glycinamide + L-glutamine + H2O => ADP + 2-(Formamido)-N1-(5-phospho-D-ribosyl)acetamidine + L-glutamate + H+ + phosphate  (cytosol)
   Genes: 451516.9.1066_7.peg or 451516.9.1067_6.peg or 451516.9.1068_5.peg

9. phosphoribosylaminoimidazole synthase, EC 6.3.3.1
   ATP + 2-(Formamido)-N1-(5-phospho-D-ribosyl)acetamidine => ADP + 5-amino-1-(5-phospho-D-ribosyl)imidazole + 2 H+ + phosphate  (cytosol)
   Genes: 451516.9.1070_8.peg

10. Phosphoribosylaminoimidazole carboxylase, EC 4.1.1.21
   5-amino-1-(5-phospho-D-ribosyl)imidazole + ATP + Bicarbonate => 5-amino-1-(5-phospho-D-ribosyl)imidazole-4-carboxylate + ADP + H+ + phosphate  (cytosol)
   Genes: 451516.9.1064_9.peg

11. phosphoribosylaminoimidazolesuccinocarboxamide synthase, EC 6.3.2.6
   5-amino-1-(5-phospho-D-ribosyl)imidazole-4-carboxylate + L-aspartate + ATP => (S)-2-[5-Amino-1-(5-phospho-D-ribosyl)imidazole-4-carboxamido]succinate + ADP + H+ + phosphate  (cytosol)
   Genes: 451516.9.1065_10.peg